Path2Models BMID000000141890: Aminoacyl-tRNA biosynthesis
Organism: Bacillus pseudofirmus (strain OF4)
26 reactions and 55 genes.
The model assigns no subsystems; reactions are grouped by the KEGG pathway of their KEGG reaction, so a group may be only a fragment of its pathway. Arrows are two-way because the pipeline did not curate directions.

1. selenophosphate:L-seryl-tRNASec selenium transferase, EC 2.9.1.1
   H(+) + phosphate + L-selenocysteinyl-tRNA(Sec) ⇌ selenophosphate + L-seryl-tRNA(Sec)  (intracellular)
   Genes: BpOF4_19305 or MetaCyc_GJI9_2321_MONOMER
   KEGG R08219

2. L-serine:tRNASec ligase (AMP-forming), EC 6.1.1.11
   H(+) + ATP + L-serine + tRNA(Sec) ⇌ diphosphate(3-) + AMP + L-seryl-tRNA(Sec)  (intracellular)
   Genes: BpOF4_08020 or MetaCyc_GJI9_17_MONOMER
   KEGG R08218

3. L-Isoleucine:tRNA(Ile) ligase (AMP-forming), EC 6.1.1.5
   H(+) + diphosphate(3-) + AMP + L-isoleucyl-tRNA(Ile) ⇌ L-isoleucine zwitterion + ATP + tRNA(Ile)  (intracellular)
   Genes: BpOF4_00580 or MetaCyc_GJI9_2527_MONOMER
   KEGG R03656

4. L-Asparagine:tRNA(Asn) ligase (AMP-forming), EC 6.1.1.22
   H(+) + diphosphate(3-) + AMP + Asn-tRNA(Asn) ⇌ L-asparagine zwitterion + ATP + tRNA(Asn)  (intracellular)
   Genes: BpOF4_15655 or MetaCyc_GJI9_1601_MONOMER
   KEGG R03648

5. L-Histidine:tRNA(His) ligase (AMP-forming), EC 6.1.1.21
   H(+) + diphosphate(3-) + AMP + L-histidyl-tRNA(His) ⇌ L-histidine zwitterion + ATP + tRNA(His)  (intracellular)
   Genes: BpOF4_11775 or MetaCyc_GJI9_824_MONOMER
   KEGG R03655

6. L-Phenylalanine:tRNA(Ala) ligase (AMP-forming), EC 6.1.1.20
   H(+) + diphosphate(3-) + AMP + L-phenylalanyl-tRNA(Phe) ⇌ ATP + tRNA(Phe) + L-phenylalanine  (intracellular)
   Genes: BpOF4_03210 or BpOF4_03215 or MetaCyc_GJI9_3071_MONOMER or MetaCyc_GJI9_3072_MONOMER
   KEGG R03660

7. L-Arginine:tRNA(Arg) ligase (AMP-forming), EC 6.1.1.19
   2 H(+) + diphosphate(3-) + AMP + Arg-tRNA(Arg) ⇌ ATP + L-argininium(1+) + tRNA(Arg)  (intracellular)
   Genes: BpOF4_07110 or MetaCyc_GJI9_3844_MONOMER
   KEGG R03646

8. L-Glutamine:tRNA(Gln) ligase (AMP-forming), EC 6.1.1.18
   H(+) + diphosphate(3-) + AMP + Gln-tRNA(Gln) ⇌ ATP + L-glutamine zwitterion + tRNA(Gln)  (intracellular)
   Genes: BpOF4_10005 or MetaCyc_GJI9_453_MONOMER
   KEGG R03652

9. Glu-tRNA(Gln):L-glutamine amido-ligase(ADP-forming), EC 6.3.5.7
   H2O + ATP + L-glutamine zwitterion + L-glutamyl-tRNA(Glu) ⇌ 2 H(+) + ADP + L-glutamate + Gln-tRNA(Gln) + phosphate  (intracellular)
   Genes: BpOF4_09895 or BpOF4_09900 or BpOF4_09905 or MetaCyc_GJI9_431_MONOMER or MetaCyc_GJI9_432_MONOMER or MetaCyc_GJI9_433_MONOMER
   KEGG R03905

10. L-Glutamate:tRNA(Gln) ligase (AMP-forming), EC 6.1.1.24
   H(+) + ATP + tRNA(Gln) + L-glutamate ⇌ diphosphate(3-) + AMP + L-glutamyl-tRNA(Glu)  (intracellular)
   Genes: BpOF4_08435 or MetaCyc_GJI9_108_MONOMER
   KEGG R03651

11. L-glutamate:tRNA(Glu) ligase (AMP-forming), EC 6.1.1.17, 6.1.1.24
   ATP + L-glutamate + tRNA(Glu) ⇌ diphosphate(3-) + AMP + L-glutamyl-tRNA(Glu)  (intracellular)
   Genes: BpOF4_08435 or MetaCyc_GJI9_108_MONOMER
   KEGG R05578

12. L-Cysteine:tRNA(Cys) ligase (AMP-forming), EC 6.1.1.16
   H(+) + ATP + L-cysteine zwitterion + tRNA(Cys) ⇌ diphosphate(3-) + AMP + L-cysteinyl-tRNA(Cys)  (intracellular)
   Genes: BpOF4_08445 or MetaCyc_GJI9_110_MONOMER
   KEGG R03650

13. glycine:tRNA(Gly) ligase (AMP-forming), EC 6.1.1.14
   H(+) + diphosphate(3-) + AMP + glycyl-tRNA(Gly) ⇌ glycine + ATP + tRNA(Gly)  (intracellular)
   Genes: BpOF4_13700 or BpOF4_13705 or MetaCyc_GJI9_1208_MONOMER or MetaCyc_GJI9_1207_MONOMER
   KEGG R03654

14. L-Aspartate:tRNA(Asp) ligase (AMP-forming), EC 6.1.1.12, 6.1.1.23
   ATP + L-aspartate(1-) + tRNA(Asp) ⇌ diphosphate(3-) + AMP + L-aspartyl-tRNA(Asn)  (intracellular)
   Genes: BpOF4_11780 or MetaCyc_GJI9_825_MONOMER
   KEGG R05577

15. Asp-tRNA(Asn):L-glutamine amido-ligase (ADP-forming), EC 6.3.5.6
   H2O + ATP + L-glutamine zwitterion + L-aspartyl-tRNA(Asn) ⇌ 2 H(+) + ADP + L-glutamate + Asn-tRNA(Asn) + phosphate  (intracellular)
   Genes: BpOF4_09895 or BpOF4_09900 or BpOF4_09905
   KEGG R04212

16. L-Serine:tRNA(Ser) ligase (AMP-forming), EC 6.1.1.11
   H(+) + diphosphate(3-) + AMP + L-seryl-tRNA(Ser) ⇌ ATP + L-serine + tRNA(Ser)  (intracellular)
   Genes: BpOF4_08020 or MetaCyc_GJI9_17_MONOMER
   KEGG R03662

17. L-Methionine:tRNAMet ligase (AMP-forming), EC 6.1.1.10
   H(+) + diphosphate(3-) + AMP + Met-tRNA(Met) ⇌ ATP + L-methionine zwitterion + tRNA(Met)  (intracellular)
   Genes: BpOF4_08155 or MetaCyc_GJI9_48_MONOMER
   KEGG R03659

18. L-Valine:tRNAVal ligase (AMP-forming), EC 6.1.1.9
   H(+) + diphosphate(3-) + AMP + L-valyl-tRNA(Val) ⇌ L-valine zwitterion + ATP + tRNA(Val)  (intracellular)
   Genes: BpOF4_02895 or MetaCyc_GJI9_3007_MONOMER
   KEGG R03665

19. L-Alanine:tRNA(Ala) ligase (AMP-forming), EC 6.1.1.7
   H(+) + diphosphate(3-) + AMP + Ala-tRNA(Ala) ⇌ ATP + L-alanine zwitterion + tRNA(Ala)  (intracellular)
   Genes: BpOF4_11865 or MetaCyc_GJI9_842_MONOMER
   KEGG R03038

20. L-Lysine:tRNALys ligase (AMP-forming), EC 6.1.1.6
   H(+) + ATP + L-lysinium(1+) + MNXM95609 ⇌ diphosphate(3-) + AMP + L-lysyl-tRNA(Lys)  (intracellular)
   Genes: BpOF4_08385 or MetaCyc_GJI9_95_MONOMER
   KEGG R03658

21. L-Leucine:tRNA(Leu) ligase (AMP-forming), EC 6.1.1.4
   H(+) + diphosphate(3-) + AMP + Leu-tRNA(Leu) ⇌ L-leucine zwitterion + ATP + tRNA(Leu)  (intracellular)
   Genes: BpOF4_04075 or MetaCyc_GJI9_3244_MONOMER
   KEGG R03657

22. L-Threonine:tRNA(Thr) ligase (AMP-forming), EC 6.1.1.3
   H(+) + diphosphate(3-) + AMP + L-threonyl-tRNA(Thr) ⇌ L-threonine zwitterion + ATP + tRNA(Thr)  (intracellular)
   Genes: BpOF4_03270 or MetaCyc_GJI9_3083_MONOMER
   KEGG R03663

23. L-Tryptophan -tRNA(Trp) ligase (AMP-forming), EC 6.1.1.2
   H(+) + diphosphate(3-) + AMP + L-tryptophyl-tRNA(Trp) ⇌ ATP + tRNA(Trp) + L-tryptophan zwitterion  (intracellular)
   Genes: BpOF4_01990 or BpOF4_18890 or MetaCyc_GJI9_2238_MONOMER or MetaCyc_GJI9_2826_MONOMER
   KEGG R03664

24. L-Tyrosine:tRNA(Tyr) ligase (AMP-forming), EC 6.1.1.1
   H(+) + diphosphate(3-) + AMP + L-tyrosyl-tRNA(Tyr) ⇌ ATP + L-tyrosine zwitterion + tRNA(Tyr)  (intracellular)
   Genes: BpOF4_03780 or MetaCyc_GJI9_3185_MONOMER
   KEGG R02918

25. L-proline:tRNA(Pro) ligase (AMP-forming), EC 6.1.1.15
   H(+) + diphosphate(3-) + AMP + L-prolyl-tRNA(Pro) ⇌ L-proline + ATP + tRNA(Pro)  (intracellular)
   Genes: BpOF4_00005 or MetaCyc_GJI9_2412_MONOMER
   KEGG R03661

26. 10-Formyltetrahydrofolate:L-methionyl-tRNA N-formyltransferase, EC 2.1.2.9
   (6S)-5,6,7,8-tetrahydrofolate + N-formylmethionyl-tRNA(fMet) ⇌ 10-formyltetrahydrofolate(2-) + Met-tRNA(Met)  (intracellular)
   Genes: BpOF4_00440
   KEGG R03940